# Pentose phosphate pathway - Yersinia enterocolitica subsp. palearctica Y11 (serotype:0:3)
KEGG pathway yey00030
Organism: Yersinia enterocolitica subsp. palearctica Y11 (serotype:0:3) (Prokaryotes > Bacteria > Enterobacteria > Yersinia)
Genes are placed on KEGG's reference pathway by orthology. The organism may not use every step.
Class: Metabolism > Carbohydrate metabolism

The pentose phosphate pathway is a process of glucose turnover that produces NADPH as reducing equivalents and pentoses as essential parts of nucleotides. There are two different phases in the pathway. One is irreversible oxidative phase in which glucose-6P is converted to ribulose-5P by oxidative decarboxylation, and NADPH is generated. The other is reversible non-oxidative phase in which phosphorylated sugars are interconverted to generate xylulose-5P, ribulose-5P, and ribose-5P. Phosphoribosyl pyrophosphate (PRPP) formed from ribose-5P is an activated compound used in the biosynthesis of histidine and purine/pyrimidine nucleotides. This pathway map also shows the Entner-Doudoroff pathway where 6-P-gluconate is dehydrated and then cleaved into pyruvate and glyceraldehyde-3P.

Pentose phosphate pathway (Pentose phosphate cycle) (module M00004, complete in this genome):
(1) beta-D-Glucose 6-phosphate => D-Glucono-1,5-lactone 6-phosphate. beta-D-Glucose 6-phosphate + NADP+ <=> D-Glucono-1,5-lactone 6-phosphate + NADPH + H+ (R02736, EC 1.1.1.363, 1.1.1.49). Catalysed by glucose-6-phosphate 1-dehydrogenase: Y11_11721. Alternatively: beta-D-Glucose 6-phosphate + NAD+ <=> D-Glucono-1,5-lactone 6-phosphate + NADH + H+ (R10907, EC 1.1.1.363). Catalysed by glucose-6-phosphate 1-dehydrogenase: Y11_11721.
(2) D-Glucono-1,5-lactone 6-phosphate => 6-Phospho-D-gluconate. D-Glucono-1,5-lactone 6-phosphate + H2O <=> 6-Phospho-D-gluconate (R02035, EC 3.1.1.31). Catalysed by 6-phosphogluconolactonase: Y11_18201, Y11_26711.
(3) 6-Phospho-D-gluconate => D-Ribulose 5-phosphate. 6-Phospho-D-gluconate + NADP+ <=> D-Ribulose 5-phosphate + CO2 + NADPH + H+ (R01528, EC 1.1.1.44). Catalysed by 6-phosphogluconate dehydrogenase: Y11_16601. Alternatively: 6-Phospho-D-gluconate + NAD+ <=> D-Ribulose 5-phosphate + CO2 + NADH + H+ (R10221, EC 1.1.1.343). Catalysed by 6-phosphogluconate dehydrogenase: Y11_16601.
(4) D-Ribulose 5-phosphate <=> D-Xylulose 5-phosphate (R01529, EC 5.1.3.1). Catalysed by ribulose-phosphate 3-epimerase: Y11_32371.
(5) From the product of step 3: D-Ribulose 5-phosphate <=> D-Ribose 5-phosphate. D-Ribose 5-phosphate <=> D-Ribulose 5-phosphate (R01056, EC 5.3.1.6). Catalysed by ribose 5-phosphate isomerase A: Y11_23041.
(6) D-Ribose 5-phosphate + D-Xylulose 5-phosphate <=> Sedoheptulose 7-phosphate + D-Glyceraldehyde 3-phosphate. Sedoheptulose 7-phosphate + D-Glyceraldehyde 3-phosphate <=> D-Ribose 5-phosphate + D-Xylulose 5-phosphate (R01641, EC 2.2.1.1). Catalysed by transketolase: Y11_23161.
(7) Sedoheptulose 7-phosphate + D-Glyceraldehyde 3-phosphate <=> D-Erythrose 4-phosphate + D-Fructose 6-phosphate (R08575, EC 2.2.1.2). Catalysed by transaldolase: Y11_38361.
(8) D-Erythrose 4-phosphate + D-Xylulose 5-phosphate <=> D-Fructose 6-phosphate + D-Glyceraldehyde 3-phosphate. D-Fructose 6-phosphate + D-Glyceraldehyde 3-phosphate <=> D-Erythrose 4-phosphate + D-Xylulose 5-phosphate (R01067, EC 2.2.1.1). Catalysed by transketolase: Y11_23161.
(9) D-Fructose 6-phosphate <=> alpha-D-Glucose 6-phosphate. alpha-D-Glucose 6-phosphate <=> D-Fructose 6-phosphate (R13199, EC 5.3.1.9). Catalysed by glucose-6-phosphate isomerase: Y11_27761.
(10) alpha-D-Glucose 6-phosphate <=> beta-D-Glucose 6-phosphate (R02739, EC 5.3.1.9). Catalysed by glucose-6-phosphate isomerase: Y11_27761.

Entner-Doudoroff pathway, glucose-6P => glyceraldehyde-3P + pyruvate (module M00008, complete in this genome):
(1) beta-D-Glucose 6-phosphate => D-Glucono-1,5-lactone 6-phosphate. Reaction R02736 (Y11_11721), as in step 1 of module M00004.
(2) D-Glucono-1,5-lactone 6-phosphate => 6-Phospho-D-gluconate. Reaction R02035 (Y11_18201, Y11_26711), as in step 2 of module M00004.
(3) 6-Phospho-D-gluconate => 2-Dehydro-3-deoxy-6-phospho-D-gluconate. 6-Phospho-D-gluconate <=> 2-Dehydro-3-deoxy-6-phospho-D-gluconate + H2O (R02036, EC 4.2.1.12). Catalysed by phosphogluconate dehydratase: Y11_02401.
(4) 2-Dehydro-3-deoxy-6-phospho-D-gluconate <=> D-Glyceraldehyde 3-phosphate + Pyruvate (R05605, EC 4.1.2.14). Catalysed by 2-dehydro-3-deoxyphosphogluconate aldolase / (4S)-4-hydroxy-2-oxoglutarate aldolase: 4-hydroxy-2-oxoglutarate (Y11_11711).

Formaldehyde assimilation, ribulose monophosphate pathway (module M00345, partly present):
(1) D-Ribulose 5-phosphate + Formaldehyde <=> D-arabino-Hex-3-ulose 6-phosphate. Reaction R05338. No gene is listed for this step.
(2) D-arabino-Hex-3-ulose 6-phosphate <=> D-Fructose 6-phosphate. Reaction R05339. No gene is listed for this step.
(3) D-Fructose 6-phosphate => D-Fructose 1,6-bisphosphate. ATP + D-Fructose 6-phosphate <=> ADP + D-Fructose 1,6-bisphosphate (R00756, EC 2.7.1.11). Catalysed by 6-phosphofructokinase 1: Y11_28391.
(4) D-Fructose 1,6-bisphosphate <=> D-Glyceraldehyde 3-phosphate. D-Fructose 1,6-bisphosphate <=> Glycerone phosphate + D-Glyceraldehyde 3-phosphate (R01068, EC 4.1.2.13). Catalysed by fructose-bisphosphate aldolase, class II: Y11_23131.

Further reactions:
* D-Ribose 5-phosphate <=> 5-Phospho-alpha-D-ribose 1-diphosphate. ATP + D-Ribose 5-phosphate <=> AMP + 5-Phospho-alpha-D-ribose 1-diphosphate (R01049, EC 2.7.6.1). Catalysed by ribose-phosphate pyrophosphokinase: Y11_12591.
* 2-Dehydro-3-deoxy-D-gluconate => 2-Dehydro-3-deoxy-6-phospho-D-gluconate. ATP + 2-Dehydro-3-deoxy-D-gluconate <=> ADP + 2-Dehydro-3-deoxy-6-phospho-D-gluconate (R01541, EC 2.7.1.45). Catalysed by 2-dehydro-3-deoxygluconokinase: Y11_31311.
* D-Fructose 1,6-bisphosphate => D-Fructose 6-phosphate. D-Fructose 1,6-bisphosphate + H2O <=> D-Fructose 6-phosphate + Orthophosphate (R00762, EC 3.1.3.11). Catalysed by fructose-1,6-bisphosphatase II: Y11_28281; fructose-1,6-bisphosphatase I: Y11_36481.
* alpha-D-Glucose 6-phosphate <=> beta-D-Fructose 6-phosphate (R02740, EC 5.3.1.9). Catalysed by glucose-6-phosphate isomerase: Y11_27761.
* D-Gluconic acid => 6-Phospho-D-gluconate. ATP + D-Gluconic acid <=> ADP + 6-Phospho-D-gluconate (R01737, EC 2.7.1.12). Catalysed by gluconokinase: Y11_02321, Y11_31771.
* D-Gluconic acid <=> 2-Keto-D-gluconic acid. D-Gluconic acid + NADP+ <=> 2-Keto-D-gluconic acid + NADPH + H+ (R01739, EC 1.1.1.215). Catalysed by glyoxylate/hydroxypyruvate/2-ketogluconate reductase: Y11_30241.
* D-Glucose => D-Glucono-1,5-lactone. D-Glucose + Quinone <=> D-Glucono-1,5-lactone + Hydroquinone (R00305, EC 1.1.5.9). Catalysed by glucose dehydrogenase: Y11_43071.
* D-Ribose <=> D-Ribose 5-phosphate. ATP + D-Ribose <=> ADP + D-Ribose 5-phosphate (R01051, EC 2.7.1.15). Catalysed by ribokinase: Y11_29531.
* alpha-D-Ribose 1-phosphate <=> D-Ribose 5-phosphate (R01057, EC 5.4.2.2, 5.4.2.7). Catalysed by phosphoglucomutase: Y11_18871; phosphopentomutase: Y11_20221, Y11_38071.
* 2-Deoxy-D-ribose 1-phosphate <=> 2-Deoxy-D-ribose 5-phosphate (R02749, EC 5.4.2.7). Catalysed by phosphopentomutase: Y11_20221, Y11_38071.
* 2-Deoxy-D-ribose 5-phosphate <=> D-Glyceraldehyde 3-phosphate. 2-Deoxy-D-ribose 5-phosphate <=> D-Glyceraldehyde 3-phosphate + Acetaldehyde (R01066, EC 4.1.2.4). Catalysed by deoxyribose-phosphate aldolase: Y11_03571, Y11_38051.
* Deoxyribose <=> 2-Deoxy-D-ribose 5-phosphate. 2-Deoxy-D-ribose 5-phosphate + ADP <=> Deoxyribose + ATP (R02750, EC 2.7.1.15, 2.7.1.229). Catalysed by ribokinase: Y11_29531; deoxyribokinase: Y11_09201.
* D-Ribose 1,5-bisphosphate => 5-Phospho-alpha-D-ribose 1-diphosphate. D-Ribose 1,5-bisphosphate + ATP <=> 5-Phospho-alpha-D-ribose 1-diphosphate + ADP (R06836, EC 2.7.4.23). Catalysed by ribose 1,5-bisphosphokinase: ATP-binding (Y11_37031), ATP-binding (Y11_37041).

Modules complete in this genome:
* Glucuronate degradation, glucuronate => pyruvate + glyceraldehyde-3P (M00061)
* Pentose phosphate pathway (Pentose phosphate cycle) (M00004)
* PRPP biosynthesis, ribose-5P => PRPP (M00005)
* Pentose phosphate pathway, oxidative phase, glucose-6P => ribulose-5P (M00006)
* Pentose phosphate pathway, non-oxidative phase, fructose-6P => ribose-5P (M00007)
* Entner-Doudoroff pathway, glucose-6P => glyceraldehyde-3P + pyruvate (M00008)
* Galacturonate degradation, bacteria, galacturonate => pyruvate + glyceraldehyde-3P (M00631)
